A KEGG organism pathway
Organism: Brevundimonas sp. 'scallop' (Prokaryotes > Bacteria > Alphaproteobacteria > Brevundimonas)
Projected from a reference pathway through KEGG orthologs, so not all of it need apply to this organism.

Genes
  secY (E4341_10565): preprotein translocase subunit SecY [K03076]
  secE (E4341_06855): preprotein translocase subunit SecE [K03073]
  secG (E4341_08770): preprotein translocase subunit SecG [K03075]
  secD (E4341_09890): protein translocase subunit SecD [K03072]
  secF (E4341_09885): protein translocase subunit SecF [K03074]
  yajC (E4341_09895): preprotein translocase subunit YajC [K03210]
  yidC (E4341_01165): membrane protein insertase YidC [K03217]
  secA (E4341_01870): preprotein translocase subunit SecA [K03070; EC 7.4.2.8]
  secB (E4341_01915): protein-export chaperone SecB [K03071]
  E4341_00490: signal recognition particle protein [K03106; EC 3.6.5.4]
  ffs (E4341_00255): signal recognition particle sRNA small type [K01983]
  ftsY (E4341_00385): signal recognition particle-docking protein FtsY [K03110]
  E4341_09120: twin-arginine translocase TatA/TatE family subunit [K03116]
  tatB (E4341_09115): twin-arginine translocase subunit TatB [K03117]
  tatC (E4341_09110): twin-arginine translocase subunit TatC [K03118]
  lepB (E4341_07020): signal peptidase I [K03100; EC 3.4.21.89]
  lepB (E4341_09245): signal peptidase I [K03100; EC 3.4.21.89]
  lspA (E4341_05735): signal peptidase II [K03101; EC 3.4.23.36]
  lspA (E4341_11215): signal peptidase II [K03101; EC 3.4.23.36]

Name of this pathway: Protein export - Brevundimonas sp. 'scallop'
KEGG pathway bres03060
Class: Genetic Information Processing > Folding, sorting and degradation

The protein export is the active transport of proteins from the cytoplasm to the exterior of the cell, or to the periplasmic compartment in Gram-negative bacteria. The sec dependent pathway is the general protein export system that transports newly synthesized proteins into or across the cell membrane. The translocation channel is formed from a conserved trimeric membrane protein complex, called the Sec61/SecY complex. The twin-arginine translocation (Tat) pathway is another protein transport system that transports folded proteins in bacteria, archaea, and chloroplasts. Many Tat systems comprise three functionally different membrane proteins, TatA, TatB, and TatC, but TatA and TatE seem to have overlapping functions, with TatA having by far the more important role.
